formaldehyde oxidation I in an organism or community that the file does not name
Subsystem of GCA_000024945.1 (dienerlab/2026_strain_course), a genome-scale metabolic model of an organism or community that the file does not name. It holds 4 reactions and 1 gene.

1. D-glucose-6-phosphate aldose-ketose-isomerase (rxn00558_c0), EC 5.3.1.9
   D-glucose-6-phosphate <-> D-fructose-6-phosphate  (cytosol)
   Genes: CP001820_1_660
   KEGG R00771; MetaNetX MNXR106678

2. beta-D-Glucose 6-phosphate ketol-isomerase (rxn02380_c0), EC 5.3.1.9
   beta-D-Glucose 6-phosphate <-> D-fructose-6-phosphate  (cytosol)
   Genes: CP001820_1_660

3. alpha-D-Glucose 6-phosphate ketol-isomerase (rxn01977_c0), EC 5.3.1.9
   D-glucose-6-phosphate <-> beta-D-Glucose 6-phosphate  (cytosol)
   Genes: CP001820_1_660

4. alpha-D-Glucose 6-phosphate ketol-isomerase (rxn15364_c0), EC 5.3.1.9
   6-O-phosphonato-alpha-D-glucopyranose <-> 6-O-phosphonato-beta-D-fructofuranose  (cytosol)
   Genes: CP001820_1_660